Methane metabolism - Brucella sp. JSBI001
KEGG pathway bruc00680
Organism: Brucella sp. JSBI001 (Prokaryotes > Bacteria > Alphaproteobacteria > Brucella)
The steps and any description are KEGG's general ones. This genome's genes are matched to them by orthology.
Only part of this genome's gene assignments is listed here.
Class: Metabolism > Energy metabolism

## Serine biosynthesis, glycerate-3P => serine (module M00020, complete in this genome)
(1) 3-Phospho-D-glycerate => 3-Phosphonooxypyruvate. 3-Phospho-D-glycerate + NAD+ <=> 3-Phosphonooxypyruvate + NADH + H+ (R01513, EC 1.1.1.95). Catalysed by D-3-phosphoglycerate dehydrogenase / 2-oxoglutarate reductase: serA (LJ361_20510).
(2) 3-Phosphonooxypyruvate => O-Phospho-L-serine. O-Phospho-L-serine + 2-Oxoglutarate <=> 3-Phosphonooxypyruvate + L-Glutamate (R04173, EC 2.6.1.52). Catalysed by phosphoserine aminotransferase: LJ361_20515.
(3) O-Phospho-L-serine => L-Serine. O-Phospho-L-serine + H2O <=> L-Serine + Orthophosphate (R00582, EC 3.1.3.3). Catalysed by phosphoserine phosphatase: serB (LJ361_17375).

## Further reactions
  2-Phospho-D-glycerate <=> Phosphoenolpyruvate. 2-Phospho-D-glycerate <=> Phosphoenolpyruvate + H2O (R00658, EC 4.2.1.11). Catalysed by enolase 1/2/3: eno (LJ361_16120).
  Oxaloacetate => (S)-Malate. (S)-Malate + NAD+ <=> Oxaloacetate + NADH + H+ (R00342, EC 1.1.1.37). Catalysed by malate dehydrogenase: mdh (LJ361_21995).
  Acetate <=> Acetyl phosphate. ATP + Acetate <=> ADP + Acetyl phosphate (R00315, EC 2.7.2.1). Catalysed by acetate kinase: LJ361_10475.
  Acetyl phosphate <=> Acetyl-CoA. Acetyl-CoA + Orthophosphate <=> CoA + Acetyl phosphate (R00230, EC 2.3.1.8). Catalysed by phosphate acetyltransferase: pta (LJ361_06695), pta (LJ361_10725).
  (2R)-3-Sulfolactate => 3-Sulfopyruvate. (2R)-3-Sulfolactate + NAD+ <=> 3-Sulfopyruvate + NADH + H+ (R07136, EC 1.1.1.37). Catalysed by malate dehydrogenase: mdh.
  Glycerone phosphate <=> D-Fructose 1,6-bisphosphate. D-Fructose 1,6-bisphosphate <=> Glycerone phosphate + D-Glyceraldehyde 3-phosphate (R01068, EC 4.1.2.13). Catalysed by fructose-bisphosphate aldolase, class II: fba (LJ361_09065).
  D-Fructose 1,6-bisphosphate => D-Fructose 6-phosphate. D-Fructose 1,6-bisphosphate + H2O <=> D-Fructose 6-phosphate + Orthophosphate (R00762, EC 3.1.3.11). Catalysed by fructose-1,6-bisphosphatase II / sedoheptulose-1,7-bisphosphatase: glpX (LJ361_16810).
  Formate => CO2. Formate + NAD+ <=> H+ + CO2 + NADH (R00519, EC 1.17.1.9). Catalysed by formate dehydrogenase major subunit: fdnG (LJ361_09275); formate dehydrogenase iron-sulfur subunit: fdxH (LJ361_09270); formate dehydrogenase subunit gamma: LJ361_09265.
  Formaldehyde => Formate. Formaldehyde + NAD+ + H2O <=> Formate + NADH + H+ (R00604, EC 1.2.1.46). Catalysed by glutathione-independent formaldehyde dehydrogenase: fdhA (LJ361_06930).
  S-(Hydroxymethyl)glutathione => S-Formylglutathione. S-(Hydroxymethyl)glutathione + NAD+ <=> S-Formylglutathione + NADH + H+ (R06983, EC 1.1.1.284). Catalysed by S-(hydroxymethyl)glutathione dehydrogenase / alcohol dehydrogenase: LJ361_00745.
  S-Formylglutathione => Formate. S-Formylglutathione + H2O <=> Formate + Glutathione (R00527, EC 3.1.2.12). Catalysed by S-formylglutathione hydrolase: fghA (LJ361_00730).

## Modules complete in this genome
  Serine biosynthesis, glycerate-3P => serine (M00020)
